One subsystem of Salmonella_typhimurium_LT2_SEED_model (yw595/SEED), a genome-scale metabolic model of Salmonella enterica subsp. enterica serovar Typhimurium str. LT2: 14 reactions and 18 genes.

1. L-threonine ammonia-lyase, EC 4.3.1.19
   L-Threonine => NH3 + 2-Oxobutyrate  (cytosol)
   Genes: (peg.3134) or (peg.3770)

2. (S)-2-Aceto-2-hydroxybutanoate pyruvate-lyase (carboxylating), EC 2.2.1.6
   2-Oxobutyrate + 2-Hydroxyethyl-ThPP <=> TPP + 2-Aceto-2-hydroxybutanoate  (cytosol)
   Genes: (peg.114 and peg.115) or (peg.3669 and peg.3670) or (peg.3766 and peg.3767)

3. pyruvate:thiamin diphosphate acetaldehydetransferase, EC 1.2.4.1
   Pyruvate + TPP + H+ => CO2 + 2-Hydroxyethyl-ThPP  (cytosol)
   Genes: (peg.114 and peg.115) or (peg.150) or (peg.2327) or (peg.3669 and peg.3670) or (peg.3766 and peg.3767)

4. 2-Acetolactate pyruvate-lyase (carboxylating), EC 2.2.1.6
   TPP + ALCTT <=> Pyruvate + 2-Hydroxyethyl-ThPP  (cytosol)
   Genes: (peg.114 and peg.115) or (peg.3669 and peg.3670) or (peg.3766 and peg.3767)

5. (S)-2-Aceto-2-hydroxybutanoate:NADP+ oxidoreductase (isomerizing), EC 1.1.1.86
   2-Aceto-2-hydroxybutanoate <=> (R)-3-Hydroxy-3-methyl-2-oxopentanoate  (cytosol)
   Genes: peg.3774

6. (R)-2,3-Dihydroxy-3-methylpentanoate:NADP+ oxidoreductase, EC 1.1.1.86
   NADP + 2,3-Dihydroxy-3-methylvalerate <=> NADPH + H+ + (R)-3-Hydroxy-3-methyl-2-oxopentanoate  (cytosol)
   Genes: peg.3774

7. (R)-2,3-Dihydroxy-3-methylbutanoate:NADP+ oxidoreductase, EC 1.1.1.86
   NADP + 2,3-Dihydroxy-isovalerate <=> NADPH + H+ + 2-Oxo-3-hydroxyisovalerate  (cytosol)
   Genes: peg.3774

8. 2-Acetolactate methylmutase, EC 5.4.99.3
   ALCTT <=> 2-Oxo-3-hydroxyisovalerate  (cytosol)
   Genes: peg.3774

9. 2,3-Dihydroxy-3-methylbutanoate hydro-lyase, EC 4.2.1.9
   2,3-Dihydroxy-isovalerate => H2O + 3-Methyl-2-oxobutanoate  (cytosol)
   Genes: peg.3769

10. 3-Carboxy-3-hydroxy-4-methylpentanoate 3-methyl-2-oxobutanoate-lyase, EC 4.1.3.12
   H2O + Acetyl-CoA + 3-Methyl-2-oxobutanoate => CoA + H+ + 2-Isopropylmalate  (cytosol)
   Genes: peg.111

11. 2-Isopropylmalate hydro-lyase, EC 4.2.1.33
   2-Isopropylmalate <=> H2O + 2-Isopropylmaleate  (cytosol)
   Genes: (peg.108 and peg.109) or (peg.315 and peg.316)

12. 3-Isopropylmalate hydro-lyase, EC 4.2.1.33
   3-Isopropylmalate <=> H2O + 2-Isopropylmaleate  (cytosol)
   Genes: (peg.108 and peg.109) or (peg.315 and peg.316)

13. (R)-2,3-Dihydroxy-3-methylpentanoate hydro-lyase, EC 4.2.1.9
   2,3-Dihydroxy-3-methylvalerate => H2O + 3MOP  (cytosol)
   Genes: peg.3769

14. 3-Isopropylmalate:NAD+ oxidoreductase, EC 1.1.1.85
   NAD + 3-Isopropylmalate <=> NADH + H+ + 2-isopropyl-3-oxosuccinate  (cytosol)
   Genes: peg.110

Genes: peg.114, peg.115, peg.150, peg.2327, peg.3669, peg.3670, peg.3766, peg.3767, peg.108, peg.109, peg.315, peg.316, peg.111, peg.3774, peg.3134, peg.3770, peg.3769, peg.110

Subsystem: Branched-Chain Amino Acid Biosynthesis